One subsystem of AGORA2 Staphylococcus aureus HI010, a genome-scale metabolic model of Staphylococcus aureus HI010, version 2.01: 10 reactions and 4 genes.

reaction | equation | compartment | EC | gene rule | PMID
DCMP Deaminase | dCMP + H2O + H+ ⇌ dUMP + Ammonium | cytosol | 3.5.4.12 | SUU_RS15275 | -
5-Nucleotidase (dUMP) | dUMP + H2O → Deoxyuridine + phosphate | cytosol | 3.1.3.5, 3.1.3.89 | SUU_RS07575 | -
5-Nucleotidase (UMP) | H2O + UMP → phosphate + Uridine | cytosol | 3.1.3.5 | SUU_RS07575 | -
Pyrimidine-Nucleoside Phosphorylase (Uracil) | phosphate + Uridine ⇌ alpha-D-Ribose 1-phosphate + uracil | cytosol | 2.4.2.2, 2.4.2.3 | SUU_RS04590 | -
pyrimidine nucleoside phosphorylase cytosine | cytosine + alpha-D-Ribose 1-phosphate ⇌ Cytidine + phosphate | cytosol | 2.4.2.2 | SUU_RS04590 | -
Cytidine Deaminase | Cytidine + H2O + H+ → Ammonium + Uridine | cytosol | 3.5.4.5 | SUU_RS15175 | -
5-Nucleotidase (dCMP) | dCMP + H2O → Deoxycytidine + phosphate | cytosol | 3.1.3.5, 3.1.3.89 | SUU_RS07575 | -
Deoxycytidine Deaminase | Deoxycytidine + H2O + H+ → Deoxyuridine + Ammonium | cytosol | 3.5.4.5 | SUU_RS15175 | -
5-Nucleotidase (CMP) | CMP + H2O → Cytidine + phosphate | cytosol | 3.1.3.5, 3.1.3.91 | SUU_RS07575 | -
5-Nucleotidase (dTMP) | dTMP + H2O → phosphate + Thymidine | cytosol | 3.1.3.35, 3.1.3.5, 3.1.3.89 | SUU_RS07575 | -

Subsystem: Pyrimidine catabolism